A KEGG organism pathway
Organism: Limosilactobacillus reuteri subsp. reuteri DSM 20016 (Prokaryotes > Bacteria > Bacilli > Limosilactobacillus)
Derived from the reference map by orthology, which does not show that the pathway is active here.

[Reactions]
* 1-Acyl-sn-glycerol 3-phosphate => Phosphatidate. Phosphatidate + CoA <=> 1-Acyl-sn-glycerol 3-phosphate + Acyl-CoA (R02241, EC 2.3.1.51). Catalysed by 1-acyl-sn-glycerol-3-phosphate acyltransferase: Lreu_0680.
* Glycerol => sn-Glycerol 3-phosphate. ATP + Glycerol <=> ADP + sn-Glycerol 3-phosphate (R00847, EC 2.7.1.30). Catalysed by glycerol kinase: Lreu_1065.
* Acyl phosphate + sn-Glycerol 3-phosphate => 1-Acyl-sn-glycerol 3-phosphate. Acyl phosphate + sn-Glycerol 3-phosphate <=> 1-Acyl-sn-glycerol 3-phosphate + Orthophosphate (R12241, EC 2.3.1.275). Catalysed by acyl phosphate:glycerol-3-phosphate acyltransferase: Lreu_0781.
* 1,2-Diacyl-sn-glycerol => Phosphatidate. ATP + 1,2-Diacyl-sn-glycerol <=> ADP + Phosphatidate (R02240, EC 2.7.1.107). Catalysed by diacylglycerol kinase (ATP): Lreu_1439.
* 1,2-Diacyl-sn-glycerol => 3-D-Glucosyl-1,2-diacylglycerol. UDP-glucose + 1,2-Diacyl-sn-glycerol <=> UDP + 3-D-Glucosyl-1,2-diacylglycerol (R02689, EC 2.4.1.336). Catalysed by 1,2-diacylglycerol 3-beta-glucosyltransferase: Lreu_0311.
* Diglucosyldiacylglycerol => Glycerophosphoglycoglycerolipid. Phosphatidylglycerol + Diglucosyldiacylglycerol <=> 1,2-Diacyl-sn-glycerol + Glycerophosphoglycoglycerolipid (R05081, EC 2.7.8.20). Catalysed by lipoteichoic acid synthase: Lreu_1620, Lreu_1839.
* Digalactosyl-diacylglycerol => 1,2-Diacyl-3-beta-D-galactosyl-sn-glycerol. Digalactosyl-diacylglycerol + H2O <=> 1,2-Diacyl-3-beta-D-galactosyl-sn-glycerol + D-Galactose (R04470, EC 3.2.1.22). Catalysed by alpha-galactosidase: Lreu_0910.
* 1,2-Diacyl-sn-glycerol => 1,2-Diacyl-3-alpha-D-glucosyl-sn-glycerol. UDP-glucose + 1,2-Diacyl-sn-glycerol <=> UDP + 1,2-Diacyl-3-alpha-D-glucosyl-sn-glycerol (R10850, EC 2.4.1.337). Catalysed by 1,2-diacylglycerol 3-alpha-glucosyltransferase: Lreu_1323.
* alpha-Kojibiosyldiacylglycerol => Glycerophosphoglycoglycerolipid. Phosphatidylglycerol + alpha-Kojibiosyldiacylglycerol <=> 1,2-Diacyl-sn-glycerol + Glycerophosphoglycoglycerolipid (R10849, EC 2.7.8.20). Catalysed by lipoteichoic acid synthase: Lreu_1620, Lreu_1839.
* Glycerol <=> Glycerone. Glycerol + NAD+ <=> Glycerone + NADH + H+ (R01034, EC 1.1.1.6). Catalysed by glycerol dehydrogenase: Lreu_1840.
* D-Glycerate => 2-Phospho-D-glycerate. D-Glycerate + ATP <=> 2-Phospho-D-glycerate + ADP (R08572, EC 2.7.1.165). Catalysed by glycerate 2-kinase: Lreu_0622.
* 3-Hydroxypropanal => Propane-1,3-diol. Propane-1,3-diol + NAD+ <=> 3-Hydroxypropanal + NADH + H+ (R03119, EC 1.1.1.202). Catalysed by 1,3-propanediol dehydrogenase: Lreu_0030.
* Acyl-[acyl-carrier protein] => Acyl phosphate. Acyl-[acyl-carrier protein] + Orthophosphate <=> Acyl phosphate + Acyl-carrier protein (R12240, EC 2.3.1.274). Catalysed by phosphate acyltransferase: Lreu_1161.

This pathway is Glycerolipid metabolism - Limosilactobacillus reuteri subsp. reuteri DSM 20016.
KEGG pathway lre00561
Class: Metabolism > Lipid metabolism
